One subsystem of SRR9220387.asm1 (Gibbons-Lab/2021_microbiome_course_data), a genome-scale metabolic model of an organism or community that the file does not name: 7 reactions and 2 genes.
The model file names no subsystems; reactions are grouped by the subsystem or pathway that their identifiers have in BiGG, VMH, KEGG or MetaCyc, so a group may be only a fragment of its pathway.

1. Levulinate CoA ligase
   4 Oxopentanoate + ATP + CoA => 4 Oxopentanoyl CoA + AMP + Diphosphate  (cytosol)
   Genes: k141_48_14

2. 4 Oxopentanoyl CoA 4 dehydrogenase (NAD)
   4 Oxopentanoyl CoA + H+ + NADH => 4 Hydroxypentanoyl CoA + NAD+  (cytosol)
   Genes: k141_147_84

3. 4 Hydroxypentanoyl CoA kinase
   4 Hydroxypentanoyl CoA + ATP => 4 Phosphooxypentanoyl CoA + ADP + H+  (cytosol)

4. 4 (Phosphooxy pentanoyl CoA mutase
   4 Phosphooxypentanoyl CoA => 3 Pentenoyl CoA + Phosphate  (cytosol)

5. 4 (Phosphooxy pentanoyl CoA mutase
   3 Pentenoyl CoA <=> 2 Pentenoyl CoA  (cytosol)

6. 4 (Phosphooxy pentanoyl CoA mutase
   2 Pentenoyl CoA + H2O => 3-Hydroxypentoyl-CoA  (cytosol)

7. 4 Oxopentanoyl CoA 4 dehydrogenase (NADP)
   4 Oxopentanoyl CoA + H+ + NADPH => 4 Hydroxypentanoyl CoA + NADP+  (cytosol)
   Genes: k141_147_84

Subsystem: Alternate Carbon, Levulinate Metabolism